Starch and sucrose metabolism in Alistipes onderdonkii subsp. vulgaris
Subsystem of 2585117.3 (emmamglass/ProbioticsAndWomensHealth), a genome-scale metabolic model of Alistipes onderdonkii subsp. vulgaris. It holds 11 reactions and 23 genes.
The model file names no subsystems; reactions are grouped by the subsystem or pathway that their identifiers have in BiGG, VMH, KEGG or MetaCyc, so a group may be only a fragment of its pathway.
Gene identifiers with a prefix, such as aok:A3BBH6_15250, appear to be sequence matches in KEGG and can belong to other species.

reaction | equation | compartment | EC | gene rule | PMID
rxn31426_c: 1,4-alpha-D-Glucan:orthophosphate alpha-D-glucosyltransferase | Glucose-1-phosphate + Amylose <-> Starch + Phosphate | cytosol | 2.4.1.1 | aok:A3BBH6_15250 or aok:A3BBH6_09140 or aok:A3BBH6_03600 | -
rxn30442_c: Alpha,Alpha-Trehalase (Vacuolar) | TRHL + H2O <-> 2 D-Glucose | cytosol | 3.2.1.28 | ljr:NCTC11533_01787 | -
rxn06403_c: D-Glucoside glucohydrolase | D-Glucoside + H2O <-> ROH + D-Glucose | cytosol | 3.2.1.21 | ceg:D0C16_11195 or aok:A3BBH6_22550 or mfol:DXT68_14260 or bvs:BARVI_10635 or aok:A3BBH6_24050 | -
rxn32978_c: Udp-Glucuronate Decarboxylase | H+ + UDPglucuronate -> UDP-xylose + CO2 | cytosol | 4.1.1.35 | aok:A3BBH6_14450 or aok:A3BBH6_24260 | -
rxn32595_c: maltose glucohydrolase | Maltose + H2O <-> 2 ALPHA-D-GLUCOSE | cytosol | 3.2.1.20 | pbu:L21SP3_01632 or aok:A3BBH6_17030 or vbl:L21SP4_00780 or aok:A3BBH6_01440 or aok:A3BBH6_19920 or aok:A3BBH6_21570 | -
rxn28256_c: R06088 | H2O + Sucrose <-> FRUCTOSE + ALPHA-D-GLUCOSE | cytosol | 3.2.1.20, 3.2.1.26, 3.2.1.48 | pbu:L21SP3_01632 or aok:A3BBH6_17030 or vbl:L21SP4_00780 or aok:A3BBH6_01440 or aok:A3BBH6_19920 or aok:A3BBH6_21570 | -
rxn38344_c: Hexokinase | ATP + FRUCTOSE <-> ADP + H+ + 6-O-phosphonato-beta-D-fructofuranose | cytosol | 2.7.1.1, 2.7.1.4 | bme:BMEI1779 or aok:A3BBH6_15910 | -
rxn38824_c: UDP glucuronic epimerase | UDPglucuronate <-> UDPgalacturonate | cytosol | 5.1.3.6 | deo:CAY53_10930 | -
rxn33580_c: Cellobiose Glucohydrolase | CELB + H2O <-> 2 beta-D-Glucose | cytosol | 3.2.1.21 | ceg:D0C16_11195 or aok:A3BBH6_22550 or mfol:DXT68_14260 or bvs:BARVI_10635 or aok:A3BBH6_24050 | -
rxn19776_c: Adenosine Diphosphate Glucose Pyrophosphorylase | ATP + Glucose-1-phosphate -> ADPglucose + PPi | cytosol | 2.7.7.27 | spon:HME9304_00711 | -
rxn01967_c: beta-D-Glucose 1-phosphate 1,6-phosphomutase | beta-D-Glucose 1-phosphate <-> beta-D-Glucose 6-phosphate | cytosol | 5.4.2.6 | acou:A5CBH24_21970 or aok:A3BBH6_26590 | -